One subsystem of 1150773.3 (emmamglass/PATHGENN), a genome-scale metabolic model of Streptococcus pyogenes JRS4: 7 reactions and 3 genes.
The model file names no subsystems; reactions are grouped by the subsystem or pathway that their identifiers have in BiGG, VMH, KEGG or MetaCyc, so a group may be only a fragment of its pathway.
Gene identifiers with a prefix, such as blau:DQQ01_10870, appear to be sequence matches in KEGG and can belong to other species.

1. R05614, EC 2.1.1.64
   2-Octaprenyl-3-methyl-5-hydroxy-6-methoxy-1,4-benzoquinone + S-Adenosyl-L-methionine <-> Ubiquinone-8 + S-Adenosyl-homocysteine + 3 H+  (cytosol)
   Genes: blau:DQQ01_10870

2. S-Adenosyl-L-Methionine:3-(All-Trans-Octaprenyl)Benzene-1,2-Diol 2-O-Methyltransferase, EC 2.1.1.222
   2-Octaprenyl-6-hydroxyphenol + S-Adenosyl-L-methionine <-> 2-Octaprenyl-6-methoxyphenol + S-Adenosyl-homocysteine + H+  (cytosol)
   Genes: blau:DQQ01_10870

3. S-Adenosyl-L-Methionine:3-Polyprenylcatechol 1-O-Methyltransferase;, EC 2.1.1.-, 2.1.1.222
   3-Polyprenylcatechol + S-Adenosyl-L-methionine <-> 2-Polyprenyl-6-methoxyphenol + S-Adenosyl-homocysteine + H+  (cytosol)
   Genes: blau:DQQ01_10870

4. R08781, EC 2.1.1.114, 2.1.1.64
   2-Polyprenyl-3-methyl-5-hydroxy-6-methoxy-1,4-benzoquinone + S-Adenosyl-L-methionine <-> Q + S-Adenosyl-homocysteine  (cytosol)
   Genes: blau:DQQ01_10870

5. RXN-2562, EC 2.1.1.95
   delta-Tocopherol + S-Adenosyl-L-methionine -> beta-Tocopherol + S-Adenosyl-homocysteine + H+  (cytosol)
   Genes: cyb:CYB_2403

6. S-adenosyl-L-methionine:gamma-tocopherol 5-O-methyltransferase, EC 2.1.1.95
   gamma-Tocopherol + S-Adenosyl-L-methionine -> Vitamin E + S-Adenosyl-homocysteine + H+  (cytosol)
   Genes: cyb:CYB_2403

7. Tyrosine Transaminase, EC 2.6.1.1, 2.6.1.5, 2.6.1.57
   L-Tyrosine + 2-Oxoglutarate <-> p-hydroxyphenylpyruvate + L-Glutamate  (cytosol)
   Genes: mdv:C5Q96_00430

Subsystem: Ubiquinone and other terpenoid-quinone biosynthesis